One subsystem of 1460650.0 (lanl/friendlyNets), a genome-scale metabolic model of Bacillus sp. JCM 19056: 8 reactions and 8 genes.
The model file names no subsystems; reactions are grouped by the subsystem or pathway that their identifiers have in BiGG, VMH, KEGG or MetaCyc, so a group may be only a fragment of its pathway.

1. 3-oxo-glutaryl-[acp] methyl ester synthase
   Malonyl-acp-methyl-ester + Malonyl-acyl-carrierprotein- <-> CO2 + ACP + 3-Ketoglutaryl-ACP-methyl-ester  (cytosol)
   Genes: WP_043866871.1 or WP_003155056.1

2. 3-oxo-glutaryl-[acp] methyl ester reductase, EC 1.1.1.100
   3-Ketoglutaryl-ACP-methyl-ester + NADPH + H+ <-> 3-Hydroxyglutaryl-ACP-methyl-ester + NADP  (cytosol)
   Genes: WP_003154312.1

3. RXN-11477, EC 4.2.1.59
   3-Hydroxyglutaryl-ACP-methyl-ester -> H2O + Enoylglutaryl-ACP-methyl-esters  (cytosol)
   Genes: WP_176283120.1 or WP_003151242.1

4. RXN-11478, EC 1.3.1.10
   Enoylglutaryl-ACP-methyl-esters + NADPH + H+ <-> Glutaryl-ACP-methyl-esters + NADP  (cytosol)
   Genes: WP_003155001.1

5. 3-oxo-pimeloyl-[acp] methyl ester reductase, EC 1.1.1.100
   3-Ketopimeloyl-ACP-methyl-esters + NADPH + H+ <-> NADP + 3-hydroxypimeloyl-ACP-methyl-esters  (cytosol)
   Genes: WP_017418688.1 or WP_003154312.1

6. RXN-11481, EC 4.2.1.59
   3-hydroxypimeloyl-ACP-methyl-esters -> H2O + Enoylpimeloyl-ACP-methyl-esters  (cytosol)
   Genes: WP_176283120.1 or WP_003151242.1

7. RXN-11482, EC 1.3.1.10
   Enoylpimeloyl-ACP-methyl-esters + NADPH + H+ <-> O-[S-(6-methoxycarbonylhexanoyl)pantetheine-4'-phosphoryl]-L-serine(1-) residue + NADP  (cytosol)
   Genes: WP_003155001.1

8. biotin synthase, EC 2.8.1.6
   2 S-Adenosyl-L-methionine + L-Cysteine + Dethiobiotin -> L-Alanine + 2 L-Methionine + BIOT + 2 5'-Deoxyadenosine  (cytosol)
   Genes: WP_003153914.1

Genes: WP_003154312.1, WP_003155001.1, WP_176283120.1, WP_003151242.1, WP_043866871.1, WP_003155056.1, WP_017418688.1, WP_003153914.1

Subsystem: biotin biosynthesis I